bin66.mdl (vicru93/Community-scale-metabolic-modelling-in-AD): Inorganic Ion Transport and Metabolism
Organism: an organism or community that the file does not name
3 reactions and 4 genes.
The model file names no subsystems; reactions are grouped by the subsystem or pathway that their identifiers have in BiGG, VMH, KEGG or MetaCyc, so a group may be only a fragment of its pathway.

- H2O [cytosol] + ATP [cytosol] + Cu2+ [cytosol] → ADP [cytosol] + Phosphate [cytosol] + Cu2+ [extracellular space] + H+ [cytosol]. Copper-transporting ATPase (EC 3.6.3.-, 3.6.3.4), encoded by A12_bin66_Anotacion_Arquea.CDS.1368 and A12_bin66_Anotacion_Arquea.CDS.1366 and A12_bin66_Anotacion_Arquea.CDS.1742 and A12_bin66_Anotacion_Arquea.CDS.1790. MetaNetX MNXR96950.
- H2O [cytosol] + ATP [cytosol] + Hg2+ [cytosol] → ADP [cytosol] + Phosphate [cytosol] + H+ [cytosol] + Hg2+ [extracellular space]. Mercury (Hg+2) ABC transporter (periplasm), encoded by A12_bin66_Anotacion_Arquea.CDS.1368 and A12_bin66_Anotacion_Arquea.CDS.1366 and A12_bin66_Anotacion_Arquea.CDS.1742 and A12_bin66_Anotacion_Arquea.CDS.1790. MetaNetX MNXR100623.
- Enterobactin + fe3 ⇌ Fe-enterochlin in the extracellular space. enterobactin Fe(III) binding (spontaneous), no gene assigned. MetaNetX MNXR135812.